# Carbon metabolism - Bifidobacterium fermentum
KEGG pathway bfk01200
Organism: Bifidobacterium fermentum (Prokaryotes > Bacteria > Actinomycetota > Bifidobacterium)
Genes are placed on KEGG's reference pathway by orthology. The organism may not use every step.
Class: Pathway map

[Pentose phosphate pathway (Pentose phosphate cycle) (module M00004, complete in this genome)]
1. beta-D-Glucose 6-phosphate => D-Glucono-1,5-lactone 6-phosphate. beta-D-Glucose 6-phosphate + NADP+ <=> D-Glucono-1,5-lactone 6-phosphate + NADPH + H+ (R02736, EC 1.1.1.363, 1.1.1.49). Catalysed by glucose-6-phosphate 1-dehydrogenase: zwf (QN062_05475). Alternatively: beta-D-Glucose 6-phosphate + NAD+ <=> D-Glucono-1,5-lactone 6-phosphate + NADH + H+ (R10907, EC 1.1.1.363). Catalysed by glucose-6-phosphate 1-dehydrogenase: zwf.
2. D-Glucono-1,5-lactone 6-phosphate => 6-Phospho-D-gluconate. D-Glucono-1,5-lactone 6-phosphate + H2O <=> 6-Phospho-D-gluconate (R02035, EC 3.1.1.31). Catalysed by 6-phosphogluconolactonase: pgl (QN062_05485).
3. 6-Phospho-D-gluconate => D-Ribulose 5-phosphate. 6-Phospho-D-gluconate + NADP+ <=> D-Ribulose 5-phosphate + CO2 + NADPH + H+ (R01528, EC 1.1.1.44). Catalysed by 6-phosphogluconate dehydrogenase: gndA (QN062_05490), gnd (QN062_08620), gndA (QN062_09690). Alternatively: 6-Phospho-D-gluconate + NAD+ <=> D-Ribulose 5-phosphate + CO2 + NADH + H+ (R10221, EC 1.1.1.343). Catalysed by 6-phosphogluconate dehydrogenase: gndA, gnd.
4. D-Ribulose 5-phosphate <=> D-Xylulose 5-phosphate (R01529, EC 5.1.3.1). Catalysed by ribulose-phosphate 3-epimerase: rpe (QN062_01690).
5. From the product of step 3: D-Ribulose 5-phosphate <=> D-Ribose 5-phosphate. D-Ribose 5-phosphate <=> D-Ribulose 5-phosphate (R01056, EC 5.3.1.6). Catalysed by ribose 5-phosphate isomerase A: rpiA (QN062_08410).
6. D-Ribose 5-phosphate + D-Xylulose 5-phosphate <=> Sedoheptulose 7-phosphate + D-Glyceraldehyde 3-phosphate. Sedoheptulose 7-phosphate + D-Glyceraldehyde 3-phosphate <=> D-Ribose 5-phosphate + D-Xylulose 5-phosphate (R01641, EC 2.2.1.1). Catalysed by transketolase: tkt (QN062_00520).
7. Sedoheptulose 7-phosphate + D-Glyceraldehyde 3-phosphate <=> D-Erythrose 4-phosphate + D-Fructose 6-phosphate (R08575, EC 2.2.1.2). Catalysed by transaldolase: tal (QN062_00515).
8. D-Erythrose 4-phosphate + D-Xylulose 5-phosphate <=> D-Fructose 6-phosphate + D-Glyceraldehyde 3-phosphate. D-Fructose 6-phosphate + D-Glyceraldehyde 3-phosphate <=> D-Erythrose 4-phosphate + D-Xylulose 5-phosphate (R01067, EC 2.2.1.1). Catalysed by transketolase: tkt.
9. D-Fructose 6-phosphate <=> alpha-D-Glucose 6-phosphate. alpha-D-Glucose 6-phosphate <=> D-Fructose 6-phosphate (R13199, EC 5.3.1.9). Catalysed by glucose-6-phosphate isomerase: pgi (QN062_08055).
10. alpha-D-Glucose 6-phosphate <=> beta-D-Glucose 6-phosphate (R02739, EC 5.3.1.9). Catalysed by glucose-6-phosphate isomerase: pgi.

[Glycolysis, core module involving three-carbon compounds (module M00002, complete in this genome)]
1. Glycerone phosphate <=> D-Glyceraldehyde 3-phosphate. D-Glyceraldehyde 3-phosphate <=> Glycerone phosphate (R01015, EC 5.3.1.1). Catalysed by triosephosphate isomerase (TIM): tpiA (QN062_00500).
2. D-Glyceraldehyde 3-phosphate <=> 3-Phospho-D-glyceroyl phosphate. D-Glyceraldehyde 3-phosphate + Orthophosphate + NAD+ <=> 3-Phospho-D-glyceroyl phosphate + NADH + H+ (R01061, EC 1.2.1.12). Catalysed by glyceraldehyde 3-phosphate dehydrogenase (phosphorylating): gap (QN062_00985).
3. 3-Phospho-D-glyceroyl phosphate <=> 3-Phospho-D-glycerate. ATP + 3-Phospho-D-glycerate <=> ADP + 3-Phospho-D-glyceroyl phosphate (R01512, EC 2.7.2.3). Catalysed by phosphoglycerate kinase: QN062_00495.
4. 3-Phospho-D-glycerate <=> 2-Phospho-D-glycerate. 2-Phospho-D-glycerate <=> 3-Phospho-D-glycerate (R01518, EC 5.4.2.11). Catalysed by 2,3-bisphosphoglycerate-dependent phosphoglycerate mutase: QN062_00450, QN062_08485.
5. 2-Phospho-D-glycerate <=> Phosphoenolpyruvate. 2-Phospho-D-glycerate <=> Phosphoenolpyruvate + H2O (R00658, EC 4.2.1.11). Catalysed by enolase 1/2/3: eno (QN062_01410), eno (QN062_06940).
6. Phosphoenolpyruvate => Pyruvate. ATP + Pyruvate <=> ADP + Phosphoenolpyruvate (R00200, EC 2.7.1.40). Catalysed by pyruvate kinase: pyk (QN062_01570).

[Serine biosynthesis, glycerate-3P => serine (module M00020, complete in this genome)]
1. 3-Phospho-D-glycerate => 3-Phosphonooxypyruvate. 3-Phospho-D-glycerate + NAD+ <=> 3-Phosphonooxypyruvate + NADH + H+ (R01513, EC 1.1.1.95). Catalysed by D-3-phosphoglycerate dehydrogenase / 2-oxoglutarate reductase: serA (QN062_00250).
2. 3-Phosphonooxypyruvate => O-Phospho-L-serine. O-Phospho-L-serine + 2-Oxoglutarate <=> 3-Phosphonooxypyruvate + L-Glutamate (R04173, EC 2.6.1.52). Catalysed by phosphoserine aminotransferase: serC (QN062_08510).
3. O-Phospho-L-serine => L-Serine. O-Phospho-L-serine + H2O <=> L-Serine + Orthophosphate (R00582, EC 3.1.3.3). Catalysed by phosphoserine phosphatase: serB (QN062_03070).

[Citrate cycle, first carbon oxidation, oxaloacetate => 2-oxoglutarate (module M00010, complete in this genome)]
1. Oxaloacetate + Acetyl-CoA <=> Citrate. Citrate + CoA <=> Acetyl-CoA + H2O + Oxaloacetate (R00351, EC 2.3.3.1). Catalysed by citrate synthase: QN062_09395.
2. Citrate => Isocitrate. Citrate <=> cis-Aconitate + H2O (R01325, EC 4.2.1.3). Catalysed by aconitate hydratase A / 2-methylisocitrate dehydratase: acnA (QN062_01150). Then: Isocitrate <=> cis-Aconitate + H2O (R01900, EC 4.2.1.3). Catalysed by aconitate hydratase A / 2-methylisocitrate dehydratase: acnA. Alternatively: Citrate <=> Isocitrate (R01324, EC 4.2.1.3). Catalysed by aconitate hydratase A / 2-methylisocitrate dehydratase: acnA.
3. Isocitrate => 2-Oxoglutarate. Isocitrate + NADP+ <=> Oxalosuccinate + NADPH + H+ (R01899, EC 1.1.1.42). Catalysed by isocitrate dehydrogenase: QN062_01770. Then: Oxalosuccinate <=> 2-Oxoglutarate + CO2 (R00268, EC 1.1.1.42). Catalysed by isocitrate dehydrogenase: QN062_01770. Alternatively: Isocitrate + NADP+ <=> 2-Oxoglutarate + CO2 + NADPH + H+ (R00267, EC 1.1.1.42). Catalysed by isocitrate dehydrogenase: QN062_01770.

[Phosphate acetyltransferase-acetate kinase pathway, acetyl-CoA => acetate (module M00579, complete in this genome)]
1. Acetyl-CoA <=> Acetyl phosphate. Acetyl-CoA + Orthophosphate <=> CoA + Acetyl phosphate (R00230, EC 2.3.1.8). Catalysed by phosphate acetyltransferase: pta (QN062_02470).
2. Acetyl phosphate <=> Acetate. ATP + Acetate <=> ADP + Acetyl phosphate (R00315, EC 2.7.2.1). Catalysed by acetate kinase: QN062_02475.

[Glycolysis (Embden-Meyerhof pathway), glucose => pyruvate (module M00001, partly present)]
1. alpha-D-Glucose => alpha-D-Glucose 6-phosphate. ATP + alpha-D-Glucose <=> ADP + alpha-D-Glucose 6-phosphate (R01786, EC 2.7.1.2). Catalysed by glucokinase: QN062_00780, QN062_05050, QN062_09505. Alternatively: Polyphosphate + alpha-D-Glucose <=> Polyphosphate + alpha-D-Glucose 6-phosphate (R02189, EC 2.7.1.63). Catalysed by polyphosphate glucokinase: QN062_02870.
2. alpha-D-Glucose 6-phosphate <=> D-Fructose 6-phosphate. Reaction R13199 (pgi), as in step 9 of module M00004.
3. D-Fructose 6-phosphate => D-Fructose 1,6-bisphosphate. Reaction R00756 or R05805. No gene is listed for this step.
4. D-Fructose 1,6-bisphosphate <=> Glycerone phosphate + D-Glyceraldehyde 3-phosphate (R01068, EC 4.1.2.13). Catalysed by fructose-bisphosphate aldolase, class II: fbaA (QN062_07050).
5. Glycerone phosphate <=> D-Glyceraldehyde 3-phosphate. Reaction R01015 (tpiA), as in step 1 of module M00002.
6. D-Glyceraldehyde 3-phosphate <=> 3-Phospho-D-glyceroyl phosphate. Reaction R01061 (gap), as in step 2 of module M00002.
7. 3-Phospho-D-glyceroyl phosphate <=> 3-Phospho-D-glycerate. Reaction R01512 (QN062_00495), as in step 3 of module M00002.
8. 3-Phospho-D-glycerate <=> 2-Phospho-D-glycerate. Reaction R01518 (QN062_00450, QN062_08485), as in step 4 of module M00002.
9. 2-Phospho-D-glycerate <=> Phosphoenolpyruvate. Reaction R00658 (eno), as in step 5 of module M00002.
10. Phosphoenolpyruvate => Pyruvate. Reaction R00200 (pyk), as in step 6 of module M00002.

[Further reactions]
- Acetyl-CoA => Malonyl-CoA. ATP + Acetyl-CoA + HCO3- <=> ADP + Orthophosphate + Malonyl-CoA (R00742, EC 6.4.1.2). Catalysed by acetyl-CoA/propionyl-CoA/long-chain acyl-CoA carboxylase, biotin carboxylase, biotin carboxyl carrier protein: QN062_04230.
- Propanoyl-CoA => (S)-Methylmalonyl-CoA. ATP + Propanoyl-CoA + HCO3- <=> ADP + Orthophosphate + (S)-Methylmalonyl-CoA (R01859, EC 6.4.1.3). Catalysed by propionyl-CoA carboxylase beta subunit: QN062_04225; acetyl-CoA/propionyl-CoA/long-chain acyl-CoA carboxylase, biotin carboxylase, biotin carboxyl carrier protein: QN062_04230.
- Acetoacetyl-CoA <=> Acetyl-CoA. 2 Acetyl-CoA <=> CoA + Acetoacetyl-CoA (R00238, EC 2.3.1.9). Catalysed by acetyl-CoA C-acetyltransferase: QN062_04770.
- Phosphoenolpyruvate => Oxaloacetate. Orthophosphate + Oxaloacetate <=> H2O + Phosphoenolpyruvate + CO2 (R00345, EC 4.1.1.31). Catalysed by phosphoenolpyruvate carboxylase: QN062_06590.
- Succinate <=> Succinyl-CoA. ATP + Succinate + CoA <=> ADP + Orthophosphate + Succinyl-CoA (R00405, EC 6.2.1.5). Catalysed by succinyl-CoA synthetase alpha subunit: sucD (QN062_02555); succinyl-CoA synthetase beta subunit: sucC (QN062_02560).
- D-Erythrose 4-phosphate + Glycerone phosphate => Sedoheptulose 1,7-bisphosphate. Sedoheptulose 1,7-bisphosphate <=> Glycerone phosphate + D-Erythrose 4-phosphate (R01829, EC 4.1.2.13). Catalysed by fructose-bisphosphate aldolase, class II: fbaA.
- Glycine => L-Serine. 5,10-Methylenetetrahydrofolate + Glycine + H2O <=> Tetrahydrofolate + L-Serine (R00945, EC 2.1.2.1). Catalysed by glycine hydroxymethyltransferase: glyA (QN062_00565).
- Glycine => Ammonia. Glycine + Tetrahydrofolate + NAD+ <=> 5,10-Methylenetetrahydrofolate + Ammonia + CO2 + NADH + H+ (R01221, EC 1.4.1.27). Catalysed by dihydrolipoyl dehydrogenase: lpdA (QN062_02800); glycine cleavage system H protein: gcvH (QN062_08160).
- Formate + Tetrahydrofolate => 10-Formyltetrahydrofolate. Tetrahydrofolate + Formate + ATP <=> ADP + Orthophosphate + 10-Formyltetrahydrofolate (R00943, EC 6.3.4.3). Catalysed by formate--tetrahydrofolate ligase: QN062_04940.
- 10-Formyltetrahydrofolate => 5,10-Methenyltetrahydrofolate. 5,10-Methenyltetrahydrofolate + H2O <=> 10-Formyltetrahydrofolate + H+ (R01655, EC 3.5.4.9). Catalysed by methylenetetrahydrofolate dehydrogenase (NADP+) / methenyltetrahydrofolate cyclohydrolase: QN062_01545.
- 5,10-Methenyltetrahydrofolate => 5,10-Methylenetetrahydrofolate. 5,10-Methylenetetrahydrofolate + NADP+ <=> 5,10-Methenyltetrahydrofolate + NADPH (R01220, EC 1.5.1.5). Catalysed by methylenetetrahydrofolate dehydrogenase (NADP+) / methenyltetrahydrofolate cyclohydrolase: QN062_01545.
- 5,10-Methylenetetrahydrofolate => 5-Methyltetrahydrofolate. 5-Methyltetrahydrofolate + NAD+ <=> 5,10-Methylenetetrahydrofolate + NADH + H+ (R07168, EC 1.5.1.54). Catalysed by methylenetetrahydrofolate reductase (NADH): metF (QN062_00380).
- 2-Dehydro-3-deoxy-D-gluconate => 2-Dehydro-3-deoxy-6-phospho-D-gluconate. ATP + 2-Dehydro-3-deoxy-D-gluconate <=> ADP + 2-Dehydro-3-deoxy-6-phospho-D-gluconate (R01541, EC 2.7.1.45). Catalysed by 2-dehydro-3-deoxygluconokinase: QN062_08915.
- Dihydrolipoylprotein => Lipoylprotein. Dihydrolipoylprotein + NAD+ <=> Lipoylprotein + NADH + H+ (R03815, EC 1.8.1.4). Catalysed by dihydrolipoyl dehydrogenase: lpdA.
- D-Ribose 5-phosphate <=> 5-Phospho-alpha-D-ribose 1-diphosphate. ATP + D-Ribose 5-phosphate <=> AMP + 5-Phospho-alpha-D-ribose 1-diphosphate (R01049, EC 2.7.6.1). Catalysed by ribose-phosphate pyrophosphokinase: QN062_00585.
- (Z)-But-2-ene-1,2,3-tricarboxylate <=> (2S,3R)-3-Hydroxybutane-1,2,3-tricarboxylate. (2S,3R)-3-Hydroxybutane-1,2,3-tricarboxylate <=> (Z)-But-2-ene-1,2,3-tricarboxylate + H2O (R04425, EC 4.2.1.99). Catalysed by aconitate hydratase A / 2-methylisocitrate dehydratase: acnA.
- Pyruvate => Acetyl-CoA. Pyruvate + CoA + NAD+ <=> Acetyl-CoA + CO2 + NADH + H+ (R00209, EC 1.2.1.104). Catalysed by dihydrolipoyl dehydrogenase: lpdA.
- 2-Oxoglutarate => Succinyl-CoA. 2-Oxoglutarate + CoA + NAD+ <=> Succinyl-CoA + CO2 + NADH + H+ (R08549, EC 1.2.1.105). Catalysed by dihydrolipoyl dehydrogenase: lpdA.
- alpha-D-Glucose 6-phosphate <=> beta-D-Fructose 6-phosphate (R02740, EC 5.3.1.9). Catalysed by glucose-6-phosphate isomerase: pgi.
- L-Serine => Ammonia + Pyruvate. L-Serine <=> Pyruvate + Ammonia (R00220, EC 4.3.1.17, 4.3.1.19). Catalysed by L-serine dehydratase: QN062_07255; threonine dehydratase: ilvA (QN062_05855).
- D-Gluconic acid => 6-Phospho-D-gluconate. ATP + D-Gluconic acid <=> ADP + 6-Phospho-D-gluconate (R01737, EC 2.7.1.12). Catalysed by gluconokinase: QN062_08630, QN062_09720.

[Modules complete in this genome]
- Serine biosynthesis, glycerate-3P => serine (M00020)
- Citrate cycle, first carbon oxidation, oxaloacetate => 2-oxoglutarate (M00010)
- Glycolysis, core module involving three-carbon compounds (M00002)
- Pentose phosphate pathway (Pentose phosphate cycle) (M00004)
- PRPP biosynthesis, ribose-5P => PRPP (M00005)
- Pentose phosphate pathway, oxidative phase, glucose-6P => ribulose-5P (M00006)
- Pentose phosphate pathway, non-oxidative phase, fructose-6P => ribose-5P (M00007)
- Phosphate acetyltransferase-acetate kinase pathway, acetyl-CoA => acetate (M00579)
